Nitrogen metabolism - Sinorhizobium fredii NGR234
KEGG pathway rhi00910
Organism: Sinorhizobium fredii NGR234 (Prokaryotes > Bacteria > Alphaproteobacteria > Sinorhizobium)
Genes are placed on KEGG's reference pathway by orthology. The organism may not use every step.
Class: Metabolism > Energy metabolism

The biological process of the nitrogen cycle is a complex interplay among many microorganisms catalyzing different reactions. In biological world, nitrogen is found in varying oxidation states from nitrate (the most oxidized form) to ammonia (the most reduced form). Gaseous nitrogen cannot be absorbed and used as a nutrient by plants and animals. It must first be converted to ammonia by microorganisms, so that it can enter the ecological chain as part of the nitrogen cycle. The core nitrogen cycle involves four reduction pathways and two oxidation pathways. Nitrogen fixation is the process of reducing atmospheric molecular nitrogen to ammonia, a biologically useful reduced form incorporated into the amino acids and other vital compounds. The ability of fixing atmospheric nitrogen by the nitrogenase enzyme complex is present in restricted prokaryotes (diazotroph). Assimilatory nitrate reduction is the biological conversion of nitrite or nitrate to ammonia. Dissimilatory nitrate reduction includes two different processes: denitrification and dissimilatory nitrate reduction to ammonium. Denitrification is a respiration in which nitrate or nitrite is reduced as a terminal electron acceptor under low oxygen or anoxic conditions. As a consequence, gaseous nitrogen compounds (N2, NO and N2O) are produced to the atmosphere. Denitrifying organisms are found among bacteria, archaea and eukaryotes, but mainly in heterotrophic microorganism. The two oxidation pathways are anammox and nitrification. Anammox (anaerobic ammonium oxidation) is a recently discovered biochemical process of oxidizing ammonium into dinitrogen gas using nitrite as an electron acceptor. It is catabolized in the anammoxosome that is a membrane bound compartment inside the cytoplasm. Planctomycetes (e.g., K. stuttgartiensis), known chemolithoautotroph, performs this anammox process. Nitrification is the biological conversion of ammonia to nitrite or nitrate. Ammonia-oxidizing microorganisms (e.g., Nitrosomonas and Nitrosococcus) oxidize ammonia with oxygen into nitrite and, following this metabolic process, nitrite-oxidizing microorganisms (e.g., Nitrobacter) oxidize nitrite into nitrate under an aerobic condition. These chemolithoautotrophic microorganisms use ammonia or nitrite as a respiratory substance and use electrons from the oxidation of compounds to produce energy.

Assimilatory nitrate reduction, nitrate => ammonia (module M00531, complete in this genome)
1) Nitrate <=> Nitrite. Nitrite + Acceptor + H2O <=> Nitrate + Reduced acceptor (R00798, EC 1.7.99.-). Catalysed by assimilatory nitrate reductase catalytic subunit: narB (NGR_b11370); nitrate reductase (cytochrome): napA (NGR_c10020); nitrate reductase (cytochrome), electron transfer subunit: napB (NGR_c10030).
2) Nitrite => Ammonia. Ammonia + 3 NAD+ + 2 H2O <=> Nitrite + 3 NADH + 3 H+ (R00787, EC 1.7.1.15, 1.7.1.4). Catalysed by nitrite reductase (NADH) small subunit: nirD (NGR_b11380); nitrite reductase [NAD(P)H] large subunit: NGR_b11390. Alternatively: Ammonia + 3 NADP+ + 2 H2O <=> Nitrite + 3 NADPH + 3 H+ (R00789, EC 1.7.1.4). Catalysed by nitrite reductase [NAD(P)H] small subunit: nirD; nitrite reductase [NAD(P)H] large subunit: NGR_b11390.

Denitrification, nitrate => nitrogen (module M00529, partly present)
1) Nitrate <=> Nitrite. Reaction R00798 (narB, napA, napB), as in step 1 of module M00531.
- Alternative to step 1: Nitrate => Nitrite. 2 Ferrocytochrome + Nitrate <=> 2 Ferricytochrome + Nitrite + H2O (R03071, EC 1.9.6.1). Catalysed by nitrate reductase (cytochrome): napA.
2) Nitrite => Nitric oxide. Nitric oxide + H2O + Ferricytochrome c <=> Nitrite + Ferrocytochrome c + H+ (R00783, EC 1.7.2.1). Catalysed by nitrite reductase (NO-forming): nirK (NGR_c09950). Alternatively: Nitric oxide + H2O + Oxidized azurin <=> Nitrite + Reduced azurin + H+ (R00785, EC 1.7.2.1). Catalysed by nitrite reductase (NO-forming): nirK.
3) Nitric oxide => Nitrous oxide. 2 Nitric oxide + 2 Ferrocytochrome c + 2 H+ <=> Nitrous oxide + 2 Ferricytochrome c + H2O (R00294, EC 1.7.2.5). Catalysed by nitric oxide reductase subunit C: norC (NGR_c09850); nitric oxide reductase subunit B: norB (NGR_c09860).
4) Nitrous oxide => Nitrogen. Reaction R02804. No gene is listed for this step.

Further reactions
- Nitrogen => Ammonia. 16 ATP + Nitrogen + 8 Reduced ferredoxin + 8 H+ + 16 H2O <=> 16 Orthophosphate + 16 ADP + 8 Oxidized ferredoxin + 2 Ammonia + Hydrogen (R05185, EC 1.18.6.1). Catalysed by nitrogenase molybdenum-iron protein alpha chain: nifD2 (NGR_a00880), nifD1 (NGR_a01120); nitrogenase iron protein NifH: nifH2 (NGR_a00890), nifH1 (NGR_a01130); nitrogenase molybdenum-iron protein beta chain: nifK2 (NGR_a00870), nifK1 (NGR_a01110).
- Ammonia => L-Glutamine. ATP + L-Glutamate + Ammonia <=> ADP + Orthophosphate + L-Glutamine (R00253, EC 6.3.1.2). Catalysed by glutamine synthetase: glnA3 (NGR_c14740), glnA2 (NGR_c21450), glnA1 (NGR_c03210), glnII (NGR_b20670).
- L-Glutamate <=> Ammonia. L-Glutamate + NAD+ + H2O <=> 2-Oxoglutarate + Ammonia + NADH + H+ (R00243, EC 1.4.1.2, 1.4.1.3). Catalysed by glutamate dehydrogenase (NAD(P)+): gdh (NGR_b14570), NGR_a01340; glutamate dehydrogenase: NGR_c33260.
- L-Glutamate <=> Ammonia. L-Glutamate + NADP+ + H2O <=> 2-Oxoglutarate + Ammonia + NADPH + H+ (R00248, EC 1.4.1.13, 1.4.1.3). Catalysed by glutamate dehydrogenase (NAD(P)+): gdh, NGR_a01340; glutamate synthase (NADPH) large chain: gltB1 (NGR_c28690); glutamate synthase (NADPH) small chain: gltD (NGR_c28680).
- L-Glutamine => L-Glutamate. 2 L-Glutamate + NADP+ <=> L-Glutamine + 2-Oxoglutarate + NADPH + H+ (R00114, EC 1.4.1.13). Catalysed by glutamate synthase (NADPH) large chain: gltB1; glutamate synthase (NADPH) small chain: gltD.
- CO2 => HCO3-. HCO3- + H+ <=> CO2 + H2O (R10092, EC 4.2.1.1). Catalysed by carbonic anhydrase: NGR_c33240; carbonic anhydrase: cah (NGR_b20820).
- 2-Nitropropane => Nitrite. Ethylnitronate + Oxygen + Reduced FMN <=> Acetaldehyde + Nitrite + FMN + H2O (R00025, EC 1.13.12.16). Catalysed by nitronate monooxygenase: NGR_c01400.

Other genes on the map
- NGR_b17280: probable nitrate transporter protein [K02575]
- nrtA (NGR_b15160): ABC transporter nitrate-binding protein NrtA [K15576]
- nrtB (NGR_b15170): Nitrate transport permease protein NrtB [K15577]
- nrtC (NGR_b15180): nitrate transporter ATPase component NrtC [K15578; EC 7.3.2.4]

Compounds on the reference map, across all species
H2O; ATP; NAD+; NADH; NADPH; Oxygen; ADP; CO2; Ammonia; FAD; Pyruvate; L-Glutamate; Glycine; L-Aspartate; Formate; L-Glutamine; Formaldehyde; H+; Nitrite; Methanol; L-Asparagine; Carbamoyl phosphate; Hydroxylamine; Nitrate; Ubiquinol; Ubiquinone; Formamide; Cytochrome c; Nitric oxide; Nitrogen; Nitrile; Menaquinone; Nitrous oxide; Cytochrome c-552; NH4+; Carbonic acid; NH4OH; Cyanate; Methane; Carbamate; Ferredoxin; Hydrazine; Menaquinol; Nitroalkane; Cytochrome c-554; Cytochrome P-460; Membrane-associated cytochrome c-552; Cytochrome c-550; Pseudoazurin; Cytochrome b; Molybdopterin guanine dinucleotide; Ferredoxin N; FdI

Modules complete in this genome
- Assimilatory nitrate reduction, nitrate => ammonia (M00531)
- Nitrogen fixation, nitrogen => ammonia (M00175)
